One subsystem of AGORA2 Escherichia coli KTE79, a genome-scale metabolic model of Escherichia coli KTE79, version 2.01: 29 reactions and 59 genes.

reaction | equation | compartment | EC | gene rule | PMID
alpha-D-mannosyl-3-phosphoglycerate phosphohydrolase | 2-(alpha-D-Mannosyl)-3-phosphoglycerate + H2O ⇌ H+ + 2(alpha-D-Mannosyl)-D-glycerate + phosphate | cytosol | - | WP_000213425.1 | -
D-Fructose 2-phosphate phosphatase | beta-D-Fructose 2-phosphate + H2O ⇌ D-Fructose + H+ + phosphate | cytosol | - | WP_001590243.1 | -
Hexokinase (D-Fructose:ATP) | ATP + D-Fructose → ADP + D-Fructose 6-phosphate + H+ | cytosol | 2.7.1.1, 2.7.1.4 | - | -
ADP:D-fructose-6-phosphate 1-phosphotransferase | ADP + D-Fructose 6-phosphate ⇌ AMP + D-Fructose 1,6-bisphosphate + H+ | cytosol | - | A1UU_RS20220 or WP_000350265.1_B or WP_000350265.1_A or WP_001590957.1 or WP_001590929.1 or A1UU_RS15980 or A1UU_RS07615 | -
mannitol-1-phosphate 5-dehydrogenase | D-Mannitol 1-phosphate + NAD+ ⇌ D-Fructose 6-phosphate + H+ + NADH | cytosol | 1.1.1.17 | (WP_071594160.1 or A1UU_RS16900 or WP_000645420.1) or (WP_071594160.1 or WP_000645420.1 or A1UU_RS16900) | -
Mannose-6-Phosphate Isomerase | D-Mannose 6-phosphate ⇌ D-Fructose 6-phosphate | cytosol | 5.3.1.8 | WP_001170694.1 or A1UU_RS02675 or A1UU_RS04880 | -
sorbitol-6-phosphate dehydrogenase | NAD+ + D-Sorbitol 6-phosphate ⇌ D-Fructose 6-phosphate + H+ + NADH | cytosol | 1.1.1.140 | (WP_001195413.1 or A1UU_RS21650 or A1UU_RS14640) or (WP_001195413.1 or A1UU_RS21650 or A1UU_RS14640) | -
Ketohexokinase | ATP + D-Fructose → ADP + D-Fructose 1-phosphate + H+ | cytosol | 2.7.1.3 | A1UU_RS14880 | -
D-Fructose 1-Phosphate D-Glyceraldehyde-3-Phosphate-Lyase | D-Fructose 1-phosphate ⇌ Dihydroxyacetone phosphate + D-Glyceraldehyde | cytosol | 4.1.2.13 | A1UU_RS20505 or WP_000440775.1 | -
L-fuculose 1-phosphate aldolase | L-Fuculose 1-phosphate ⇌ Dihydroxyacetone phosphate + (S)-lactaldehyde | cytosol | 4.1.2.17 | A1UU_RS21170 or (WP_001590759.1 or A1UU_RS19205) | -
Rhamnulose-1-phosphate aldolase | L-Rhamnulose 1-phosphate ⇌ Dihydroxyacetone phosphate + (S)-lactaldehyde | cytosol | 4.1.2.19 | A1UU_RS15240 or WP_001590965.1 | -
Triokinase | ATP + D-Glyceraldehyde → ADP + Glyceraldehyde 3-phosphate + H+ | cytosol | 2.7.1.28 | A1UU_RS10015 or WP_001390083.1 | -
xylose isomerase | D-glucose ⇌ D-Fructose | cytosol | 5.3.1.5 | (A1UU_RS17090 or WP_001149573.1) or (WP_000789981.1 or A1UU_RS14615) | -
ATP:erythritol 4-phosphotransferase | ATP + Erythritol ⇌ ADP + D-Erythritol 4-phosphate | cytosol | - | WP_000136788.1 or A1UU_RS15125 | -
Fructose-2, 6-Bisphosphate 2-Phosphatase | beta-D-fructofuranose 2,6-bisphosphate(4-) + H2O → D-Fructose 6-phosphate + phosphate | cytosol | 3.1.3.46 | A1UU_RS10190 or A1UU_RS15030 | -
L-fucose isomerase | L-fucose ⇌ L-fuculose | cytosol | 5.3.1.25 | WP_000724157.1 or A1UU_RS21160 | -
L-fuculokinase | ATP + L-fuculose → ADP + L-Fuculose 1-phosphate + H+ | cytosol | 2.7.1.51 | A1UU_RS21155 or WP_001578890.1 | -
Fucokinase | ATP + L-fucose → ADP + L-Fucose 1-phosphate + H+ | cytosol | 2.7.1.52 | A1UU_RS02040 or WP_000091263.1 | -
Hexokinase (D-Mannose:ATP) | ATP + D-Mannose → ADP + H+ + D-Mannose 6-phosphate | cytosol | 2.7.1.1, 2.7.1.7 | - | -
Phosphomannomutase | D-Mannose 1-phosphate ⇌ D-Mannose 6-phosphate | cytosol | 5.4.2.8 | A1UU_RS02780 or A1UU_RS02680 or A1UU_RS22015 | -
Mannose-1-Phosphate Guanylyltransferase (GDP) | GDP + H+ + D-Mannose 1-phosphate → GDP-alpha-D-mannose(2-) + phosphate | cytosol | 2.7.7.22 | A1UU_RS02675 or A1UU_RS02675 | -
GDP-D-Mannose Dehydratase | GDP-alpha-D-mannose(2-) → GDP-4-dehydro-6-deoxy-alpha-D-mannose(2-) + H2O | cytosol | 4.2.1.47 | WP_000048190.1 or A1UU_RS02655 | -
GDP-L-Fucose Synthase | GDP-4-dehydro-6-deoxy-alpha-D-mannose(2-) + H+ + NADPH → GDP-L-fucose(2-) + NADP+ | cytosol | 1.1.1.271 | A1UU_RS02660 | -
Alpha-galactosidase (EC 3.2.1.22) | H2O + mannotriose (beta-1,4) ⇌ D-Galactose + Melibiose | cytosol | 3.2.1.22 | A1UU_RS14160 | -
mannitol 1 phosphatase | H2O + D-Mannitol 1-phosphate → D-Mannitol + phosphate | cytosol | - | A1UU_RS07890 | -
L-rhamnose isomerase | L-Rhamnose ⇌ L-Rhamnulose | cytosol | 5.3.1.14 | (A1UU_RS15235 or WP_001590967.1) or (WP_001590967.1 or A1UU_RS15235) | -
rhamnulokinase | ATP + L-Rhamnulose → ADP + H+ + L-Rhamnulose 1-phosphate | cytosol | 2.7.1.5 | WP_001590968.1 or A1UU_RS15230 | -
salicylaldehyde:NAD+ oxidoreductase | H2O + NAD+ + Salicylaldehyde ⇌ 2 H+ + NADH + Salicylic acid, o-Hydroxybenzoic acid | cytosol | - | WP_000799956.1 or WP_001289165.1 or A1UU_RS17825 | -
L-sorbose 1-phosphate reductase | NADPH + L-Sorbose 1-phosphate ⇌ NADP+ + D-Sorbitol 6-phosphate | cytosol | 1.1.1.- | A1UU_RS14665 or WP_000858557.1 | -

Genes: A1UU_RS20220, WP_000350265.1_B, WP_000350265.1_A, WP_001590957.1, WP_001590929.1, A1UU_RS15980, A1UU_RS07615, WP_000213425.1, WP_001590243.1, WP_000136788.1, A1UU_RS15125, A1UU_RS20505, WP_000440775.1, A1UU_RS10190, A1UU_RS15030, WP_000724157.1, A1UU_RS21160, A1UU_RS21155, WP_001578890.1, A1UU_RS21170, WP_001590759.1, A1UU_RS19205, A1UU_RS02040, WP_000091263.1, A1UU_RS02660, WP_000048190.1, A1UU_RS02655, A1UU_RS14880, WP_071594160.1, A1UU_RS16900, WP_000645420.1, A1UU_RS02675, WP_001170694.1, A1UU_RS04880, A1UU_RS14160, A1UU_RS07890, A1UU_RS02780, A1UU_RS02680, A1UU_RS22015, A1UU_RS15235, WP_001590967.1, WP_001590968.1, A1UU_RS15230, A1UU_RS15240, WP_001590965.1, WP_001195413.1, A1UU_RS21650, A1UU_RS14640, WP_000799956.1, WP_001289165.1, A1UU_RS17825, A1UU_RS14665, WP_000858557.1, A1UU_RS10015, WP_001390083.1, A1UU_RS17090, WP_001149573.1, WP_000789981.1, A1UU_RS14615

Subsystem: Fructose and mannose metabolism